One subsystem of AGORA2 Escherichia coli H591, a genome-scale metabolic model of Escherichia coli H591, version 2.01: 1158 reactions (part 3 of 6).

- crotonobetaine [cytosol] => crotonobetaine [periplasm]. Crotonobetaine transport, periplasmatic, no gene assigned.
- Cu2+ [extracellular space] <=> Cu2+ [periplasm]. Cu2+ diffusion extracellular to periplasm, no gene assigned.
- ATP [cytosol] + Cu2+ [periplasm] + H2O [cytosol] => ADP [cytosol] + Cu2+ [cytosol] + H+ [cytosol] + phosphate [cytosol]. Copper transport via ABC system, periplasmatic, no gene assigned.
- ATP [cytosol] + Cu2+ [cytosol] + H2O [cytosol] => ADP [cytosol] + Cu2+ [periplasm] + H+ [cytosol] + phosphate [cytosol]. Copper export via ATPase, periplasmatic, no gene assigned.
- cerivastatin-M1-glucuronide [extracellular space] <=> cerivastatin-M1-glucuronide [periplasm]. cerivastatin-M1-glucuronide diffusion extracellular to periplasm, no gene assigned.
- cerivastatin-M1-glucuronide [periplasm] + H+ [periplasm] => cerivastatin-M1-glucuronide [cytosol] + H+ [cytosol]. Glucuronate transport in via proton symport cerivastatin-M1-glucuronide, periplasmatic, no gene assigned.
- cerivastatin-M23-glucuronide [extracellular space] <=> cerivastatin-M23-glucuronide [periplasm]. cerivastatin-M23-glucuronide diffusion extracellular to periplasm, no gene assigned.
- cerivastatin-M23-glucuronide [periplasm] + H+ [periplasm] => cerivastatin-M23-glucuronide [cytosol] + H+ [cytosol]. Glucuronate transport in via proton symport cerivastatin-M23-glucuronide, periplasmatic, no gene assigned.
- Cyanate [extracellular space] <=> Cyanate [periplasm]. Cyanate diffusion extracellular to periplasm, no gene assigned.
- Cyanate [periplasm] + H+ [periplasm] => Cyanate [cytosol] + H+ [cytosol]. Cyanate transport via proton symport, periplasmatic, no gene assigned.
- Cytidine [extracellular space] <=> Cytidine [periplasm]. Cytidine diffusion extracellular to periplasm, no gene assigned.
- Cytidine [periplasm] + H+ [periplasm] => Cytidine [cytosol] + H+ [cytosol]. cytidine transport in via proton symport, periplasmatic, no gene assigned.
- Cytidine [periplasm] + Sodium [periplasm] => Cytidine [cytosol] + Sodium [cytosol]. Cytidine Transport in via Sodium Symport, periplasmatic, no gene assigned.
- Clonazepam [extracellular space] <=> Clonazepam [periplasm]. Clonazepam diffusion extracellular to periplasm, no gene assigned.
- Deaminated Amiodarone Glucuronide (M14) [extracellular space] <=> Deaminated Amiodarone Glucuronide (M14) [periplasm]. Deaminated Amiodarone Glucuronide (M14) diffusion extracellular to periplasm, no gene assigned.
- Deaminated Amiodarone Glucuronide (M14) [periplasm] + H+ [periplasm] => Deaminated Amiodarone Glucuronide (M14) [cytosol] + H+ [cytosol]. Glucuronate transport in via proton symport Deaminated Amiodarone Glucuronide (M14), periplasmatic, no gene assigned.
- Deaminated Amiodarone (M5) [cytosol] => Deaminated Amiodarone (M5) [periplasm]. beta-glucuronidase reaction product export Deaminated Amiodarone (M5), periplasmatic, no gene assigned.
- Deaminated Amiodarone (M5) [extracellular space] <=> Deaminated Amiodarone (M5) [periplasm]. Deaminated Amiodarone (M5) diffusion extracellular to periplasm, no gene assigned.
- 2-deoxyadenosine [extracellular space] <=> 2-deoxyadenosine [periplasm]. 2-deoxyadenosine diffusion extracellular to periplasm, no gene assigned.
- 2-deoxyadenosine [periplasm] + H+ [periplasm] <=> 2-deoxyadenosine [cytosol] + H+ [cytosol]. deoxyadenosine transport in via proton symport reversible, periplasmatic, no gene assigned.
- Diclofenac Acyl Glucuronide [extracellular space] <=> Diclofenac Acyl Glucuronide [periplasm]. Diclofenac Acyl Glucuronide diffusion extracellular to periplasm, no gene assigned.
- Diclofenac Acyl Glucuronide [periplasm] + H+ [periplasm] => Diclofenac Acyl Glucuronide [cytosol] + H+ [cytosol]. Glucuronate transport in via proton symport Diclofenac Acyl Glucuronide, periplasmatic, no gene assigned.
- Diclofenac [cytosol] => Diclofenac [periplasm]. beta-glucuronidase reaction product export Diclofenac, periplasmatic, no gene assigned.
- Diclofenac [extracellular space] <=> Diclofenac [periplasm]. Diclofenac diffusion extracellular to periplasm, no gene assigned.
- deoxycholic acid [extracellular space] <=> deoxycholic acid [periplasm]. deoxycholic acid diffusion extracellular to periplasm, no gene assigned.
- Deoxycytidine [extracellular space] <=> Deoxycytidine [periplasm]. Deoxycytidine diffusion extracellular to periplasm, no gene assigned.
- Deoxycytidine [periplasm] + H+ [periplasm] <=> Deoxycytidine [cytosol] + H+ [cytosol]. deoxycytidine transport in via proton symport reversible, periplasmatic, no gene assigned.
- Di-N-Desethylamiodarone Glucuronide Conjugate (DDEA_Glc) [extracellular space] <=> Di-N-Desethylamiodarone Glucuronide Conjugate (DDEA_Glc) [periplasm]. Di-N-Desethylamiodarone Glucuronide Conjugate (DDEA_Glc)  diffusion extracellular to periplasm, no gene assigned.
- Di-N-Desethylamiodarone Glucuronide Conjugate (DDEA_Glc) [periplasm] + H+ [periplasm] => Di-N-Desethylamiodarone Glucuronide Conjugate (DDEA_Glc) [cytosol] + H+ [cytosol]. Glucuronate transport in via proton symport Di-N-Desethylamiodarone Glucuronide Conjugate (DDEA_Glc), periplasmatic, no gene assigned.
- Di-N-Desethylamiodarone (DDEA) [cytosol] => Di-N-Desethylamiodarone (DDEA) [periplasm]. beta-glucuronidase reaction product export Di-N-Desethylamiodarone (DDEA), periplasmatic, no gene assigned.
- Di-N-Desethylamiodarone (DDEA) [extracellular space] <=> Di-N-Desethylamiodarone (DDEA) [periplasm]. Di-N-Desethylamiodarone (DDEA)  diffusion extracellular to periplasm, no gene assigned.
- Desmethylastemozole Glucuronide [extracellular space] <=> Desmethylastemozole Glucuronide [periplasm]. Desmethylastemozole Glucuronide diffusion extracellular to periplasm, no gene assigned.
- Desmethylastemozole Glucuronide [periplasm] + H+ [periplasm] => Desmethylastemozole Glucuronide [cytosol] + H+ [cytosol]. Glucuronate transport in via proton symport Desmethylastemozole Glucuronide, periplasmatic, no gene assigned.
- Desmethylastemizole [cytosol] => Desmethylastemizole [periplasm]. beta-glucuronidase reaction product export Desmethylastemizole, periplasmatic, no gene assigned.
- Desmethylastemizole [extracellular space] <=> Desmethylastemizole [periplasm]. Desmethylastemizole diffusion extracellular to periplasm, no gene assigned.
- Gemcitabine [extracellular space] <=> Gemcitabine [periplasm]. Gemcitabine diffusion extracellular to periplasm, no gene assigned.
- Gemcitabine + H2O + H+ => 2,2-Difluorodeoxyuridine + Ammonium in the periplasm. Cytidine Deaminase (Gemcitabine), periplasmatic, no gene assigned.
- 2,2-Difluorodeoxyuridine [extracellular space] <=> 2,2-Difluorodeoxyuridine [periplasm]. 2,2-Difluorodeoxyuridine diffusion extracellular to periplasm, no gene assigned.
- glycochenodeoxycholate [extracellular space] <=> glycochenodeoxycholate [periplasm]. glycochenodeoxycholate diffusion extracellular to periplasm, no gene assigned.
- Deoxyguanosine [extracellular space] <=> Deoxyguanosine [periplasm]. Deoxyguanosine diffusion extracellular to periplasm, no gene assigned.
- Deoxyguanosine [periplasm] + H+ [periplasm] => Deoxyguanosine [cytosol] + H+ [cytosol]. deoxyguanosine transport in via proton symport, periplasmatic, no gene assigned.
- 5,6-Dihydro-5-fluorouracil [extracellular space] <=> 5,6-Dihydro-5-fluorouracil [periplasm]. 5,6-Dihydro-5-fluorouracil diffusion extracellular to periplasm, no gene assigned.
- 5,6-Dihydro-5-fluorouracil [periplasm] <=> 5,6-Dihydro-5-fluorouracil [cytosol]. 5,6-Dihydro 5-Fluoro Uracil Transport via Faciliated Diffusion, periplasmatic, no gene assigned.
- 2,3-dihydroxicinnamic acid [extracellular space] <=> 2,3-dihydroxicinnamic acid [periplasm]. 2,3-dihydroxicinnamic acid diffusion extracellular to periplasm, no gene assigned.
- 2,3-dihydroxicinnamic acid [periplasm] + H+ [periplasm] <=> 2,3-dihydroxicinnamic acid [cytosol] + H+ [cytosol]. 2,3-dihydroxicinnamic acid transport in via proton symport reversible, periplasmatic, no gene assigned.
- 3-(2,3-Dihydroxyphenyl)propanoate [extracellular space] <=> 3-(2,3-Dihydroxyphenyl)propanoate [periplasm]. 3-(2,3-Dihydroxyphenyl)propanoate diffusion extracellular to periplasm, no gene assigned.
- 3-(2,3-Dihydroxyphenyl)propanoate [periplasm] + H+ [periplasm] <=> 3-(2,3-Dihydroxyphenyl)propanoate [cytosol] + H+ [cytosol]. 3-(2,3-Dihydroxyphenyl)propanoate transport in via proton symport reversible, periplasmatic, no gene assigned.
- Digoxin 16-Glucuronide [extracellular space] <=> Digoxin 16-Glucuronide [periplasm]. Digoxin 16-Glucuronide diffusion extracellular to periplasm, no gene assigned.
- Digoxin 16-Glucuronide [periplasm] + H+ [periplasm] => Digoxin 16-Glucuronide [cytosol] + H+ [cytosol]. Glucuronate transport in via proton symport Digoxin 16-Glucuronide, periplasmatic, no gene assigned.
- Digoxin [cytosol] => Digoxin [periplasm]. beta-glucuronidase reaction product export Digoxin, periplasmatic, no gene assigned.
- Digoxin [extracellular space] <=> Digoxin [periplasm]. Digoxin diffusion extracellular to periplasm, no gene assigned.
- Deoxyinosine [extracellular space] <=> Deoxyinosine [periplasm]. Deoxyinosine diffusion extracellular to periplasm, no gene assigned.
- Deoxyinosine [periplasm] + H+ [periplasm] => Deoxyinosine [cytosol] + H+ [cytosol]. deoxyinosine transport in via proton symport, periplasmatic, no gene assigned.
- Deleobuvir Glucuronide [extracellular space] <=> Deleobuvir Glucuronide [periplasm]. Deleobuvir Glucuronide diffusion extracellular to periplasm, no gene assigned.
- Deleobuvir Glucuronide [periplasm] + H+ [periplasm] => Deleobuvir Glucuronide [cytosol] + H+ [cytosol]. Glucuronate transport in via proton symport Deleobuvir Glucuronide, periplasmatic, no gene assigned.
- Deleobuvir [cytosol] => Deleobuvir [periplasm]. beta-glucuronidase reaction product export Deleobuvir, periplasmatic, no gene assigned.
- Deleobuvir [extracellular space] <=> Deleobuvir [periplasm]. Deleobuvir diffusion extracellular to periplasm, no gene assigned.
- Dimethylamine [extracellular space] <=> Dimethylamine [periplasm]. Dimethylamine diffusion extracellular to periplasm, no gene assigned.
- Dimethylamine [periplasm] + H+ [periplasm] <=> Dimethylamine [cytosol] + H+ [cytosol]. Dimethylamine transport via proton symport, reversible, periplasmatic, no gene assigned.
- Dimethyl sulfoxide [extracellular space] <=> Dimethyl sulfoxide [periplasm]. Dimethyl sulfoxide diffusion extracellular to periplasm, no gene assigned.
- Dimethyl sulfide [extracellular space] <=> Dimethyl sulfide [periplasm]. Dimethyl sulfide diffusion extracellular to periplasm, no gene assigned.
- 5-O-Desmethyl Donepezil [cytosol] => 5-O-Desmethyl Donepezil [periplasm]. beta-glucuronidase reaction product export 5-O-Desmethyl Donepezil, periplasmatic, no gene assigned.
- 5-O-Desmethyl Donepezil [extracellular space] <=> 5-O-Desmethyl Donepezil [periplasm]. 5-O-Desmethyl Donepezil diffusion extracellular to periplasm, no gene assigned.
- 6-O-Desmethyldonepezil [cytosol] => 6-O-Desmethyldonepezil [periplasm]. beta-glucuronidase reaction product export 6-O-Desmethyldonepezil, periplasmatic, no gene assigned.
- 6-O-Desmethyldonepezil [extracellular space] <=> 6-O-Desmethyldonepezil [periplasm]. 6-O-Desmethyldonepezil diffusion extracellular to periplasm, no gene assigned.
- Donepezil Metabolite M11 [extracellular space] <=> Donepezil Metabolite M11 [periplasm]. Donepezil Metabolite M11 diffusion extracellular to periplasm, no gene assigned.
- Donepezil Metabolite M11 [periplasm] + H+ [periplasm] => Donepezil Metabolite M11 [cytosol] + H+ [cytosol]. Glucuronate transport in via proton symport Donepezil Metabolite M11, periplasmatic, no gene assigned.
- Donepezil Metabolite M12 [extracellular space] <=> Donepezil Metabolite M12 [periplasm]. Donepezil Metabolite M12 diffusion extracellular to periplasm, no gene assigned.
- Donepezil Metabolite M12 [periplasm] + H+ [periplasm] => Donepezil Metabolite M12 [cytosol] + H+ [cytosol]. Glucuronate transport in via proton symport Donepezil Metabolite M12, periplasmatic, no gene assigned.
- Donepezil Metabolite M13 [extracellular space] <=> Donepezil Metabolite M13 [periplasm]. Donepezil Metabolite M13 diffusion extracellular to periplasm, no gene assigned.
- Donepezil Metabolite M13 [periplasm] + H+ [periplasm] => Donepezil Metabolite M13 [cytosol] + H+ [cytosol]. Glucuronate transport in via proton symport Donepezil Metabolite M13, periplasmatic, no gene assigned.
- Donepezil Metabolite M14 [extracellular space] <=> Donepezil Metabolite M14 [periplasm]. Donepezil Metabolite M14 diffusion extracellular to periplasm, no gene assigned.
- Donepezil Metabolite M14 [periplasm] + H+ [periplasm] => Donepezil Metabolite M14 [cytosol] + H+ [cytosol]. Glucuronate transport in via proton symport Donepezil Metabolite M14, periplasmatic, no gene assigned.
- Donepezil Metabolite M9 [cytosol] => Donepezil Metabolite M9 [periplasm]. beta-glucuronidase reaction product export Donepezil Metabolite M9, periplasmatic, no gene assigned.
- Donepezil Metabolite M9 [extracellular space] <=> Donepezil Metabolite M9 [periplasm]. Donepezil Metabolite M9 diffusion extracellular to periplasm, no gene assigned.
- Etravarine Dihydroxylated Glucuronide [extracellular space] <=> Etravarine Dihydroxylated Glucuronide [periplasm]. Etravarine Dihydroxylated Glucuronide diffusion extracellular to periplasm, no gene assigned.
- Etravarine Dihydroxylated Glucuronide [periplasm] + H+ [periplasm] => Etravarine Dihydroxylated Glucuronide [cytosol] + H+ [cytosol]. Glucuronate transport in via proton symport Etravarine Dihydroxylated Glucuronide, periplasmatic, no gene assigned.
- Etravarine Dihydroxylated (M4, M5, M6) [cytosol] => Etravarine Dihydroxylated (M4, M5, M6) [periplasm]. beta-glucuronidase reaction product export Etravarine Dihydroxylated (M4  M5  M6), periplasmatic, no gene assigned.
- Etravarine Dihydroxylated (M4, M5, M6) [extracellular space] <=> Etravarine Dihydroxylated (M4, M5, M6) [periplasm]. Etravarine Dihydroxylated (M4, M5, M6) diffusion extracellular to periplasm, no gene assigned.
- Dihydroxyvoriconazole Glucuronide [extracellular space] <=> Dihydroxyvoriconazole Glucuronide [periplasm]. Dihydroxyvoriconazole Glucuronide diffusion extracellular to periplasm, no gene assigned.
- Dihydroxyvoriconazole Glucuronide [periplasm] + H+ [periplasm] => Dihydroxyvoriconazole Glucuronide [cytosol] + H+ [cytosol]. Glucuronate transport in via proton symport Dihydroxyvoriconazole Glucuronide, periplasmatic, no gene assigned.
- Dihydroxyvoriconazole [cytosol] => Dihydroxyvoriconazole [periplasm]. beta-glucuronidase reaction product export Dihydroxyvoriconazole, periplasmatic, no gene assigned.
- Dihydroxyvoriconazole [extracellular space] <=> Dihydroxyvoriconazole [periplasm]. Dihydroxyvoriconazole diffusion extracellular to periplasm, no gene assigned.
- 2-deoxy-D-ribose [extracellular space] <=> 2-deoxy-D-ribose [periplasm]. 2-deoxy-D-ribose diffusion extracellular to periplasm, no gene assigned.
- ATP [cytosol] + 2-deoxy-D-ribose [periplasm] + H2O [cytosol] => ADP [cytosol] + 2-deoxy-D-ribose [cytosol] + H+ [cytosol] + phosphate [cytosol]. Deoxyribose transport via ABC system, periplasmatic, no gene assigned.
- Deoxyuridine [extracellular space] <=> Deoxyuridine [periplasm]. Deoxyuridine diffusion extracellular to periplasm, no gene assigned.
- Deoxyuridine [periplasm] + H+ [periplasm] => Deoxyuridine [cytosol] + H+ [cytosol]. deoxyuridine transport in via proton symport, periplasmatic, no gene assigned.
- Dextrorphan O-Glucuronide [extracellular space] <=> Dextrorphan O-Glucuronide [periplasm]. Dextrorphan O-Glucuronide diffusion extracellular to periplasm, no gene assigned.
- Dextrorphan O-Glucuronide [periplasm] + H+ [periplasm] => Dextrorphan O-Glucuronide [cytosol] + H+ [cytosol]. Glucuronate transport in via proton symport Dextrorphan O-Glucuronide, periplasmatic, no gene assigned.
- Dextrorphan [cytosol] => Dextrorphan [periplasm]. beta-glucuronidase reaction product export Dextrorphan, periplasmatic, no gene assigned.
- Dextrorphan [extracellular space] <=> Dextrorphan [periplasm]. Dextrorphan diffusion extracellular to periplasm, no gene assigned.
- Efavirenz Glucuronide [extracellular space] <=> Efavirenz Glucuronide [periplasm]. Efavirenz Glucuronide diffusion extracellular to periplasm, no gene assigned.
- Efavirenz Glucuronide [periplasm] + H+ [periplasm] => Efavirenz Glucuronide [cytosol] + H+ [cytosol]. Glucuronate transport in via proton symport Efavirenz Glucuronide, periplasmatic, no gene assigned.
- Efavirenz [cytosol] => Efavirenz [periplasm]. beta-glucuronidase reaction product export Efavirenz, periplasmatic, no gene assigned.
- Efavirenz [extracellular space] <=> Efavirenz [periplasm]. Efavirenz diffusion extracellular to periplasm, no gene assigned.
- Eltrombopag Glucuronide (M2) [extracellular space] <=> Eltrombopag Glucuronide (M2) [periplasm]. Eltrombopag Glucuronide (M2) diffusion extracellular to periplasm, no gene assigned.
- Eltrombopag Glucuronide (M2) [periplasm] + H+ [periplasm] => Eltrombopag Glucuronide (M2) [cytosol] + H+ [cytosol]. Glucuronate transport in via proton symport Eltrombopag Glucuronide (M2), periplasmatic, no gene assigned.
- Eltrombopag M3 (Glucuronide Conjugate) [extracellular space] <=> Eltrombopag M3 (Glucuronide Conjugate) [periplasm]. Eltrombopag M3 (Glucuronide Conjugate) diffusion extracellular to periplasm, no gene assigned.
- Eltrombopag M3 (Glucuronide Conjugate) [periplasm] + H+ [periplasm] => Eltrombopag M3 (Glucuronide Conjugate) [cytosol] + H+ [cytosol]. Glucuronate transport in via proton symport Eltrombopag M3 (Glucuronide Conjugate), periplasmatic, no gene assigned.
- Eltrombopag M4 (Glucuronide Conjugate) [extracellular space] <=> Eltrombopag M4 (Glucuronide Conjugate) [periplasm]. Eltrombopag M4 (Glucuronide Conjugate) diffusion extracellular to periplasm, no gene assigned.
- Eltrombopag M4 (Glucuronide Conjugate) [periplasm] + H+ [periplasm] => Eltrombopag M4 (Glucuronide Conjugate) [cytosol] + H+ [cytosol]. Glucuronate transport in via proton symport Eltrombopag M4 (Glucuronide Conjugate), periplasmatic, no gene assigned.
- Eltrombopag [cytosol] => Eltrombopag [periplasm]. beta-glucuronidase reaction product export Eltrombopag, periplasmatic, no gene assigned.
- Eltrombopag [extracellular space] <=> Eltrombopag [periplasm]. Eltrombopag diffusion extracellular to periplasm, no gene assigned.
- 17beta-estradiol 3-glucosiduronic acid [extracellular space] <=> 17beta-estradiol 3-glucosiduronic acid [periplasm]. 17beta-estradiol 3-glucosiduronic acid diffusion extracellular to periplasm, no gene assigned.
- 17beta-estradiol 3-glucosiduronic acid [periplasm] + H+ [periplasm] => 17beta-estradiol 3-glucosiduronic acid [cytosol] + H+ [cytosol]. Glucuronate transport in via proton symport estradiol-17-glucuronide, periplasmatic, no gene assigned.
- Estradiol c [cytosol] => Estradiol c [periplasm]. beta-glucuronidase reaction product export estradiol, periplasmatic, no gene assigned.
- Estradiol c [extracellular space] <=> Estradiol c [periplasm]. estradiol diffusion extracellular to periplasm, no gene assigned.
- 16-Glucuronide-estriol [extracellular space] <=> 16-Glucuronide-estriol [periplasm]. 16-Glucuronide-estriol diffusion extracellular to periplasm, no gene assigned.
- 16-Glucuronide-estriol [periplasm] + H+ [periplasm] => 16-Glucuronide-estriol [cytosol] + H+ [cytosol]. Glucuronate transport in via proton symport estriol-16-glucuronide, periplasmatic, no gene assigned.
- Estriol c [cytosol] => Estriol c [periplasm]. beta-glucuronidase reaction product export estriol, periplasmatic, no gene assigned.
- Estriol c [extracellular space] <=> Estriol c [periplasm]. estriol diffusion extracellular to periplasm, no gene assigned.
- estrone 3-glucosiduronic acid [extracellular space] <=> estrone 3-glucosiduronic acid [periplasm]. estrone 3-glucosiduronic acid diffusion extracellular to periplasm, no gene assigned.
- estrone 3-glucosiduronic acid [periplasm] + H+ [periplasm] => estrone 3-glucosiduronic acid [cytosol] + H+ [cytosol]. Glucuronate transport in via proton symport Estrone-3-glucuronide, periplasmatic, no gene assigned.
- Estrone cytosol [extracellular space] <=> Estrone cytosol [periplasm]. estrone diffusion extracellular to periplasm, no gene assigned.
- Estrone cytosol [cytosol] => Estrone cytosol [periplasm]. beta-glucuronidase reaction product export estrone, periplasmatic, no gene assigned.
- Ethanolamine [extracellular space] <=> Ethanolamine [periplasm]. etha[c] diffusion extracellular to periplasm, no gene assigned.
- Ethanolamine [periplasm] + H+ [periplasm] => Ethanolamine [cytosol] + H+ [cytosol]. Ethanolamine transport in via proton symport, periplasmatic, no gene assigned.
- ethanesulfonate [extracellular space] <=> ethanesulfonate [periplasm]. ethanesulfonate diffusion extracellular to periplasm, no gene assigned.
- ATP [cytosol] + ethanesulfonate [periplasm] + H2O [cytosol] => ADP [cytosol] + ethanesulfonate [cytosol] + H+ [cytosol] + phosphate [cytosol]. ethanesulfonate transport via ABC system, periplasmatic, no gene assigned.
- Ethanol [extracellular space] <=> Ethanol [periplasm]. ethanol diffusion extracellular to periplasm, no gene assigned.
- Ethanol [periplasm] + H+ [periplasm] <=> Ethanol [cytosol] + H+ [cytosol]. ethanol reversible transport via proton symport, periplasmatic, no gene assigned.
- Ezetimibe Glucuronide [extracellular space] <=> Ezetimibe Glucuronide [periplasm]. Ezetimibe Glucuronide diffusion extracellular to periplasm, no gene assigned.
- Ezetimibe Glucuronide [periplasm] + H+ [periplasm] => Ezetimibe Glucuronide [cytosol] + H+ [cytosol]. Glucuronate transport in via proton symport Ezetimibe Glucuronide, periplasmatic, no gene assigned.
- Ezetimibe [cytosol] => Ezetimibe [periplasm]. beta-glucuronidase reaction product export Ezetimibe, periplasmatic, no gene assigned.
- Ezetimibe [extracellular space] <=> Ezetimibe [periplasm]. Ezetimibe diffusion extracellular to periplasm, no gene assigned.
- formaldehyde [extracellular space] <=> formaldehyde [periplasm]. formaldehyde diffusion extracellular to periplasm, no gene assigned.
- formaldehyde [periplasm] <=> formaldehyde [cytosol]. Free Diffusion, periplasmatic, no gene assigned.
- 5-Fluorocytosine [extracellular space] <=> 5-Fluorocytosine [periplasm]. 5-Fluorocytosine diffusion extracellular to periplasm, no gene assigned.
- 5-Fluorocytosine [periplasm] <=> 5-Fluorocytosine [cytosol]. 5-fluorocytosine transport via Faciliated Diffusion, periplasmatic, no gene assigned.
- Fe2+ [extracellular space] <=> Fe2+ [periplasm]. Fe2+ diffusion extracellular to periplasm, no gene assigned.
- ATP [cytosol] + Fe2+ [periplasm] + H2O [cytosol] => ADP [cytosol] + Fe2+ [cytosol] + H+ [cytosol] + phosphate [cytosol]. iron (II) transport via ABC system, periplasmatic, no gene assigned.
- Fe3+ [extracellular space] <=> Fe3+ [periplasm]. Fe3+ diffusion extracellular to periplasm, no gene assigned.
- ATP [cytosol] + Fe3+ [periplasm] + H2O [cytosol] => ADP [cytosol] + Fe3+ [cytosol] + H+ [cytosol] + phosphate [cytosol]. iron (III) transport via ABC system, periplasmatic (EC 3.6.3.30), no gene assigned.
- Fe3+ [periplasm] => Fe3+ [cytosol]. iron III transport, periplasmatic, no gene assigned.
- Ferrichrome [extracellular space] <=> Ferrichrome [periplasm]. Ferrichrome diffusion extracellular to periplasm, no gene assigned.
- ATP [cytosol] + Ferrichrome [periplasm] + H2O [cytosol] => ADP [cytosol] + Ferrichrome [cytosol] + H+ [cytosol] + phosphate [cytosol]. Ferrichrome transport via ABC module, periplasmatic (EC 3.6.3.34), no gene assigned.
- Folate [cytosol] => Folate [periplasm]. Folate secretion, periplasmatic, no gene assigned.
- Folate [extracellular space] <=> Folate [periplasm]. Folate diffusion extracellular to periplasm, no gene assigned.
- Formate [extracellular space] <=> Formate [periplasm]. Formate diffusion extracellular to periplasm, no gene assigned.
- Formate [periplasm] + H+ [periplasm] <=> Formate [cytosol] + H+ [cytosol]. formate transport in via proton symport, periplasmatic, no gene assigned.
- D-Fructuronate [extracellular space] <=> D-Fructuronate [periplasm]. D-Fructuronate diffusion extracellular to periplasm, no gene assigned.
- D-Fructuronate [periplasm] + H+ [periplasm] <=> D-Fructuronate [cytosol] + H+ [cytosol]. D-fructuronate transport via proton symport, reversible, periplasmatic, no gene assigned.
- D-Fructose [extracellular space] <=> D-Fructose [periplasm]. D-Fructose diffusion extracellular to periplasm, no gene assigned.
- D-Fructose [periplasm] + Phosphoenolpyruvate [cytosol] => D-Fructose 1-phosphate [cytosol] + Pyruvate [cytosol]. D-fructose transport via PEP:Pyr PTS, periplasmatic, no gene assigned.
- L-Fucose 1-phosphate [extracellular space] <=> L-Fucose 1-phosphate [periplasm]. L-Fucose 1-phosphate diffusion extracellular to periplasm, no gene assigned.
- L-Fucose 1-phosphate [periplasm] + 2 phosphate [cytosol] <=> L-Fucose 1-phosphate [cytosol] + 2 phosphate [periplasm]. Fucose 1-phosphate transport via phosphate antiport, periplasmatic, no gene assigned.
- Fumarate [extracellular space] <=> Fumarate [periplasm]. Fumarate diffusion extracellular to periplasm, no gene assigned.
- Fumarate [periplasm] + 2 H+ [periplasm] => Fumarate [cytosol] + 2 H+ [cytosol]. Fumarate transport via proton symport (2 H), periplasmatic, no gene assigned.
- Fumarate [cytosol] <=> Fumarate [periplasm]. Fumarate transport via diffusion, periplasmatic, no gene assigned.
- Fumarate [periplasm] + H+ [periplasm] => Fumarate [cytosol] + H+ [cytosol]. fumarate irreversible transport via symport, periplasmatic, no gene assigned.
- fluvstatin-glucuronide [extracellular space] <=> fluvstatin-glucuronide [periplasm]. fluvstatin-glucuronide diffusion extracellular to periplasm, no gene assigned.
- fluvstatin-glucuronide [periplasm] + H+ [periplasm] => fluvstatin-glucuronide [cytosol] + H+ [cytosol]. Glucuronate transport in via proton symport fluvstatin-glucuronide, periplasmatic, no gene assigned.
- des-isopropyl-dihydro-fluvastatin-tetranor-glucuronide [extracellular space] <=> des-isopropyl-dihydro-fluvastatin-tetranor-glucuronide [periplasm]. des-isopropyl-dihydro-fluvastatin-tetranor-glucuronide diffusion extracellular to periplasm, no gene assigned.
- des-isopropyl-dihydro-fluvastatin-tetranor-glucuronide [periplasm] + H+ [periplasm] => des-isopropyl-dihydro-fluvastatin-tetranor-glucuronide [cytosol] + H+ [cytosol]. Glucuronate transport in via proton symport des-isopropyl-dihydro-fluvastatin-tetranor-glucuronide, periplasmatic, no gene assigned.
- des-isopropyl-dihydro-fluvastatin-tetranor [cytosol] => des-isopropyl-dihydro-fluvastatin-tetranor [periplasm]. beta-glucuronidase reaction product export des-isopropyl-dihydro-fluvastatin-tetranor, periplasmatic, no gene assigned.
- des-isopropyl-dihydro-fluvastatin-tetranor [extracellular space] <=> des-isopropyl-dihydro-fluvastatin-tetranor [periplasm]. des-isopropyl-dihydro-fluvastatin-tetranor diffusion extracellular to periplasm, no gene assigned.
- fluvastatin [cytosol] => fluvastatin [periplasm]. beta-glucuronidase reaction product export fluvastatin, periplasmatic, no gene assigned.
- fluvastatin [extracellular space] <=> fluvastatin [periplasm]. fluvastatin diffusion extracellular to periplasm, no gene assigned.
- D-Glucose 6-phosphate [extracellular space] <=> D-Glucose 6-phosphate [periplasm]. D-Glucose 6-phosphate diffusion extracellular to periplasm, no gene assigned.
- D-Glucose 6-phosphate [periplasm] + 2 phosphate [cytosol] => D-Glucose 6-phosphate [cytosol] + 2 phosphate [periplasm]. Glucose-6-phosphate transport via phosphate antiport, periplasmatic, no gene assigned.
- D-Galactonate [extracellular space] <=> D-Galactonate [periplasm]. D-Galactonate diffusion extracellular to periplasm, no gene assigned.
- D-Galactonate [periplasm] + H+ [periplasm] <=> D-Galactonate [cytosol] + H+ [cytosol]. D-galactonate transport via proton symport, reversible, periplasmatic, no gene assigned.
- D-Galactarate [extracellular space] <=> D-Galactarate [periplasm]. D-Galactarate diffusion extracellular to periplasm, no gene assigned.
- D-Galactarate [periplasm] + H+ [periplasm] <=> D-Galactarate [cytosol] + H+ [cytosol]. galactarate transport in via proton symport, periplasmatic, no gene assigned.
- galactitol [extracellular space] <=> galactitol [periplasm]. galactitol diffusion extracellular to periplasm, no gene assigned.
- galactitol [periplasm] + Phosphoenolpyruvate [cytosol] => Galactitol 1-phosphate [cytosol] + Pyruvate [cytosol]. Galactitol transport via PEP:Pyr PTS, periplasmatic, no gene assigned.
- D-Galacturonate [cytosol] + H+ [cytosol] <=> D-Galacturonate [periplasm] + H+ [periplasm]. galacturonate transport in via proton symport, periplasmatic, no gene assigned.
- D-Galacturonate [extracellular space] <=> D-Galacturonate [periplasm]. D-Galacturonate diffusion extracellular to periplasm, no gene assigned.
- D-Galactose [extracellular space] <=> D-Galactose [periplasm]. D-Galactose diffusion extracellular to periplasm, no gene assigned.
- ATP [cytosol] + D-Galactose [periplasm] + H2O [cytosol] => ADP [cytosol] + D-Galactose [cytosol] + H+ [cytosol] + phosphate [cytosol]. D-galactose transport via ABC system, periplasmatic (EC 3.6.3.17), no gene assigned.
- D-Galactose [periplasm] <=> D-Galactose [cytosol]. Galactose Transport (Uniport), periplasmatic, no gene assigned.
- D-Galactose [periplasm] + 2 H+ [periplasm] => D-Galactose [cytosol] + 2 H+ [cytosol]. D-Galactose Transport via Proton Symport, periplasmatic, no gene assigned.
- D-Glucosamine [extracellular space] <=> D-Glucosamine [periplasm]. D-Glucosamine diffusion extracellular to periplasm, no gene assigned.
- D-Glucosamine [periplasm] + Phosphoenolpyruvate [cytosol] => D-Glucosamine 6-phosphate [cytosol] + Pyruvate [cytosol]. D-glucosamine transport via PEP:Pyr PTS, periplasmatic, no gene assigned.
- gamma-butyrobetaine [cytosol] => gamma-butyrobetaine [periplasm]. gamma-butyrobetaine transport, periplasmatic, no gene assigned.
- glycocholate [extracellular space] <=> glycocholate [periplasm]. Glycocholate diffusion extracellular to periplasm, no gene assigned.
- glucuronide-conjugate of 3-methoxy-acetaminophen [extracellular space] <=> glucuronide-conjugate of 3-methoxy-acetaminophen [periplasm]. glucuronide-conjugate of 3-methoxy-acetaminophen diffusion extracellular to periplasm, no gene assigned.
- glucuronide-conjugate of 3-methoxy-acetaminophen [periplasm] + H+ [periplasm] => glucuronide-conjugate of 3-methoxy-acetaminophen [cytosol] + H+ [cytosol]. Glucuronate transport in via proton symport glucuronide-conjugate of 3-methoxy-acetaminophen, periplasmatic, no gene assigned.
- D-gluconate [extracellular space] <=> D-gluconate [periplasm]. D-gluconate diffusion extracellular to periplasm, no gene assigned.
- D-gluconate [periplasm] + H+ [periplasm] <=> D-gluconate [cytosol] + H+ [cytosol]. D-gluconate transport via proton symport, reversible, periplasmatic, no gene assigned.
- D-glucarate(2-) [extracellular space] <=> D-glucarate(2-) [periplasm]. D-glucarate(2-) diffusion extracellular to periplasm, no gene assigned.
- D-glucarate(2-) [periplasm] + H+ [periplasm] <=> D-glucarate(2-) [cytosol] + H+ [cytosol]. glucarate transport in via proton symport, periplasmatic, no gene assigned.
- D-glucuronate [extracellular space] <=> D-glucuronate [periplasm]. D-glucuronate diffusion extracellular to periplasm, no gene assigned.
- D-glucuronate [periplasm] + H+ [periplasm] <=> D-glucuronate [cytosol] + H+ [cytosol]. glucuronate transport in via proton symport, periplasmatic, no gene assigned.
- D-glucose [extracellular space] <=> D-glucose [periplasm]. D-glucose diffusion extracellular to periplasm, no gene assigned.
- ATP [cytosol] + D-glucose [periplasm] + H2O [cytosol] => ADP [cytosol] + D-glucose [cytosol] + H+ [cytosol] + phosphate [cytosol]. D-glucose transport via ABC system, periplasmatic (EC 3.6.3.17), no gene assigned.
- D-glucose [periplasm] + Phosphoenolpyruvate [cytosol] => D-Glucose 6-phosphate [cytosol] + Pyruvate [cytosol]. D-glucose transport via PEP:Pyr PTS, periplasmatic, no gene assigned.
- L-glutamine [extracellular space] <=> L-glutamine [periplasm]. L-glutamine diffusion extracellular to periplasm, no gene assigned.
- ATP [cytosol] + L-glutamine [periplasm] + H2O [cytosol] => ADP [cytosol] + L-glutamine [cytosol] + H+ [cytosol] + phosphate [cytosol]. L-glutamine transport via ABC system, periplasmatic (EC 3.6.3.21), no gene assigned.
- L-glutamine [periplasm] + H+ [periplasm] <=> L-glutamine [cytosol] + H+ [cytosol]. L-glutamine reversible transport via proton symport, periplasmatic, no gene assigned.
- Galantamine Glucuronide [extracellular space] <=> Galantamine Glucuronide [periplasm]. Galantamine Glucuronide diffusion extracellular to periplasm, no gene assigned.
- Galantamine Glucuronide [periplasm] + H+ [periplasm] => Galantamine Glucuronide [cytosol] + H+ [cytosol]. Glucuronate transport in via proton symport Galantamine Glucuronide, periplasmatic, no gene assigned.
- Galantamine [cytosol] => Galantamine [periplasm]. beta-glucuronidase reaction product export Galantamine, periplasmatic, no gene assigned.
- Galantamine [extracellular space] <=> Galantamine [periplasm]. Galantamine diffusion extracellular to periplasm, no gene assigned.
- L-glutamate [extracellular space] <=> L-glutamate [periplasm]. L-glutamate diffusion extracellular to periplasm, no gene assigned.
- ATP [cytosol] + L-glutamate [periplasm] + H2O [cytosol] => ADP [cytosol] + L-glutamate [cytosol] + H+ [cytosol] + phosphate [cytosol]. L-glutamate transport via ABC system, periplasmatic (EC 3.6.3.21), no gene assigned.
- L-glutamate [periplasm] + H+ [periplasm] => L-glutamate [cytosol] + H+ [cytosol]. L-glutamate transport in via proton symport, periplasmatic, no gene assigned.
- L-glutamate [periplasm] + Sodium [periplasm] => L-glutamate [cytosol] + Sodium [cytosol]. Major Facilitator (Mfs) Tcdb:2.A.18.6.3, periplasmatic, no gene assigned.
- Glycyl-L-asparagine [extracellular space] <=> Glycyl-L-asparagine [periplasm]. Glycyl-L-asparagine diffusion extracellular to periplasm, no gene assigned.

Subsystem: Transport, periplasmatic